One subsystem of biomass (sysbiolux/ISB705MetabolicNetworkModeling), a genome-scale metabolic model of Homo sapiens: 12 reactions and 21 genes.

1. NAD Kinase, EC 2.7.1.23
   NAD + ATP => Hydrogen Ion + NADP + ADP  (cytosol)
   Genes: NADK

2. Nicotinamide Ribotide (NMN) Synthetase, EC 2.4.2.12
   Hydrogen Ion + Niacinamide + Phosphoribosyl pyrophosphate => Pyrophosphate + Nicotinamide ribotide  (cytosol)
   Genes: NAMPT

3. Nicotinamide-D-Ribonucleotide Amidohydrolase, EC 3.5.1.42
   H2O + Nicotinamide ribotide <=> Ammonia + Nicotinic acid mononucleotide  (cytosol)

4. Nicotinate D-Ribonucleotide:Pyrophosphate Phosphoribosyltransferase, EC 2.4.2.11
   Pyrophosphate + Nicotinic acid mononucleotide <=> Hydrogen Ion + Phosphoribosyl pyrophosphate + Nicotinic acid  (cytosol)
   Genes: NAPRT or QPRT

5. Nucleotide Phosphatase, EC 2.4.2.1
   Hydrogen Ion + Nicotinic acid + Ribose 1-phosphate => Phosphate + Nicotinate D-ribonucleoside  (cytosol)
   Genes: PNP

6. Nicotinate D-Ribonucleoside Kinase, EC 2.7.1.173
   ATP + Nicotinate D-ribonucleoside => Hydrogen Ion + ADP + Nicotinic acid mononucleotide  (cytosol)

7. NAD (P) Transhydrogenase, EC 1.6.1.2, 1.6.1.5
   NADP [mitochondrion] + Hydrogen Ion [cytosol] + NADH [mitochondrion] => Hydrogen Ion [mitochondrion] + NADPH [mitochondrion] + NAD [mitochondrion]
   Genes: NNT or NNT

8. Deamino-NAD+ Nucleotidohydrolase, EC 3.6.1.9
   H2O + Nicotinic acid adenine dinucleotide <=> 2 Hydrogen Ion + AMP + Nicotinic acid mononucleotide  (cytosol)
   Genes: (ENPP3 and NUDT12) or (ENPP1 and NUDT12)

9. Nicotinate-Nucleotide Adenylyltransferase, EC 2.7.7.1, 2.7.7.18
   Hydrogen Ion + ATP + Nicotinic acid mononucleotide => Pyrophosphate + Nicotinic acid adenine dinucleotide  (cytosol)
   Genes: NMNAT3 or NMNAT2 or NMNAT2 or NMNAT1

10. NAD Synthase (Glutamine-Hydrolysing), EC 6.3.5.1
   H2O + ATP + L-Glutamine + Nicotinic acid adenine dinucleotide => Hydrogen Ion + NAD + L-Glutamic acid + Pyrophosphate + AMP  (cytosol)
   Genes: NADSYN1

11. NAD Nucleosidase, EC 3.2.2.5, 3.2.2.6, 3.5.1.-
   NAD + H2O => Hydrogen Ion + Niacinamide + Adenosine diphosphate ribose  (cytosol)
   Genes: CD38

12. Acid Phosphatase, EC 3.1.3.2
   H2O + NADP => NAD + Phosphate  (cytosol)
   Genes: ACP3 or ACP5 or ACP4 or ACP1 or PXYLP1 or ACP6 or ACP7

Subsystem: NAD metabolism